retinol biosynthesis in Stanieria cyanosphaera
Subsystem of Stanieria-Cyanosphaera (paromita98/RECONSTRUCTION-OF-GENOME-SCALE-METABOLIC-MODEL), a genome-scale metabolic model of Stanieria cyanosphaera. It holds 3 reactions and 1 gene.

- Lecithin + Retinol-(cellular-retinol-binding-protein) ⇌ 3-Lysolecithin + Retinyl-ester-(cellular-retinol-binding-protein) in the cytosol. Phosphatidylcholine:retinol-(cellular-retinol-binding-protein) O-acyltransferase (EC 2.3.1.135), encoded by NC_019748_1_2654878_2654201.
- Retinol + Lecithin ⇌ 3-Lysolecithin + Retinyl ester in the cytosol. phosphatidylcholine:retinol O-acyltransferase (EC 2.3.1.135), encoded by NC_019748_1_2654878_2654201.
- 11-cis-Retinol + Palmitoylphosphatidylcholine ⇌ 3-Lysolecithin + 11-cis-Retinyl palmitate in the cytosol. phosphatidylcholine:retinol O-acyltransferase (EC 2.3.1.135), encoded by NC_019748_1_2654878_2654201.